. (ModelSEED/MicrobiomeNotebooks): Fatty Acid Degradation
Organism: Dorea formicigenerans ATCC 27755
9 reactions and 2 genes.
The model file names no subsystems; reactions are grouped by the subsystem or pathway that their identifiers have in BiGG, VMH, KEGG or MetaCyc, so a group may be only a fragment of its pathway.

- FAD + H+ + Octanoyl-CoA ⇌ FADH2 + (2E)-Octenoyl-CoA in the cytosol. Octanoyl-CoA:oxygen 2-oxidoreductase (EC 1.3.3.6, 1.3.99.-, 1.3.99.13), encoded by PEIHBN_14725.
- NAD + (S)-3-Hydroxybutyryl-CoA ⇌ NADH + H+ + Acetoacetyl-CoA in the cytosol. (S)-3-Hydroxybutanoyl-CoA:NAD+ oxidoreductase (EC 1.1.1.211, 1.1.1.35), encoded by PEIHBN_08715.
- FAD + H+ + Lauroyl-CoA ⇌ FADH2 + (2E)-Dodecenoyl-CoA in the cytosol. Lauroyl-CoA:(acceptor) 2,3-oxidoreductase (EC 1.3.3.6, 1.3.99.-, 1.3.99.13), encoded by PEIHBN_14725.
- FAD + H+ + Decanoyl-CoA ⇌ FADH2 + (2E)-Decenoyl-CoA in the cytosol. Decanoyl-CoA:(acceptor) 2,3-oxidoreductase (EC 1.3.3.6, 1.3.99.-, 1.3.99.13), encoded by PEIHBN_14725.
- FAD + H+ + Glutaryl-CoA → CO2 + Crotonyl-CoA + FADH2 in the cytosol. Glutaryl-CoA:(acceptor) 2,3-oxidoreductase (decarboxylating) (EC 1.3.99.7), encoded by PEIHBN_14725.
- Crotonyl-CoA + FADH2 → FAD + H+ + Butyryl-CoA in the cytosol. Butanoyl-CoA:oxygen 2-oxidoreductase (EC 1.3.3.6, 1.3.8.1, 1.3.99.-), encoded by PEIHBN_14725.
- FAD + H+ + Myristoyl-CoA ⇌ FADH2 + (2E)-Tetradecenoyl-CoA in the cytosol. Tetradecanoyl-CoA:(acceptor) 2,3-oxidoreductase (EC 1.3.3.6, 1.3.99.-, 1.3.99.13), encoded by PEIHBN_14725.
- FAD + H+ + Palmitoyl-CoA ⇌ FADH2 + (2E)-Hexadecenoyl-CoA in the cytosol. Palmitoyl-CoA:oxygen 2-oxidoreductase (EC 1.3.3.6, 1.3.8.9, 1.3.99.-), encoded by PEIHBN_14725.
- FAD + H+ + Hexanoyl-CoA ⇌ FADH2 + (2E)-Hexenoyl-CoA in the cytosol. Hexanoyl-CoA:(acceptor) 2,3-oxidoreductase (EC 1.3.3.6, 1.3.8.1, 1.3.99.-), encoded by PEIHBN_14725.